AGORA2 Yersinia pseudotuberculosis B 7195: Glutamate metabolism
Organism: Yersinia pseudotuberculosis B 7195
12 reactions and 18 genes.

1. D-Glutamate hydro-lyase (cyclizing) (GLUHL)
   D-Glutamate <-> 5-Oxo-D-proline + H2O  (cytosol)
   Genes: QZ51_RS12420

2. glutamate racemase (GLUR), EC 5.1.1.3
   D-Glutamate <-> L-glutamate  (cytosol)
   Genes: 1324587.3.460.peg

3. 4-aminobutyrate transaminase (ABTAr), EC 2.6.1.19
   4-Aminobutanoate + 2-Oxoglutarate <-> L-glutamate + Succinic semialdehyde  (cytosol)
   Genes: QZ51_RS11625

4. L-Alanine Transaminase (ALATA_L), EC 2.6.1.2
   2-Oxoglutarate + L-alanine <-> L-glutamate + Pyruvate  (cytosol)
   Genes: 1324587.3.1310.peg

5. ATP:L-glutamate 1-phosphotransferase (G1PT)
   ATP + L-glutamate + H+ <-> ADP + L-Glutamyl 1-phosphate  (cytosol)
   Genes: pgk [WP_002209963.1] or QZ51_RS07610

6. Glutamine Synthetase (GLNS), EC 6.3.1.2
   ATP + L-glutamate + Ammonium -> ADP + L-glutamine + H+ + phosphate  (cytosol)
   Genes: 1324587.3.1034_18.peg

7. glutaminase (GLUN), EC 1.4.1.13, 1.4.7.1, 3.5.1.2, 3.5.1.38, 4.3.3.6, 6.3.4.2, 6.3.5.2, 6.3.5.4, 6.3.5.5
   L-glutamine + H2O -> L-glutamate + Ammonium  (cytosol)
   Genes: 1324587.3.3927.peg or 1324587.3.4175.peg

8. Glutamate Decarboxylase (GLUDC), EC 4.1.1.15
   L-glutamate + H+ -> 4-Aminobutanoate + CO2  (cytosol)
   Genes: EL213_RS13890 [WP_011191987.1] or speA [WP_002209969.1]

9. L-Glutamate:NADP+ oxidoreductase (transaminating) (GLUOX), EC 1.4.1.13
   2 L-glutamate + NADP+ <-> 2-Oxoglutarate + L-glutamine + H+ + NADPH  (cytosol)
   Genes: (QZ51_RS10625 or QZ51_RS13445) and QZ51_RS10630

10. glutamate synthase (NADH2) (GLUSx), EC 1.4.1.13
   2-Oxoglutarate + L-glutamine + H+ + NADH -> 2 L-glutamate + NAD+  (cytosol)
   Genes: 1324587.3.2232_2.peg or 1324587.3.2233_1.peg or 1324587.3.2836_2.peg

11. 1-pyrroline-5-carboxylate dehydrogenase (P5CD), EC 1.5.1.12
   1-Pyrroline-5-carboxylate + 2 H2O + NAD+ -> L-glutamate + H+ + NADH  (cytosol)
   Genes: QZ51_RS15715

12. 1-pyrroline-5-carboxylate dehydrogenase (PUTA3), EC 1.5.1.12
   L-Glutamate 5-semialdehyde + H2O + NAD+ -> L-glutamate + 2 H+ + NADH  (cytosol)
   Genes: QZ51_RS15715